Cardiolipin Biosynthesis CL(10:0/12:0/a-15:0/21:0) (SMP0176708, PW178400)

Organism: Homo sapiens
Category: Metabolite Pathway / Metabolic

Summary:
Cardiolipin (CL) is an important component of the inner mitochondrial membrane where it constitutes about 20% of the total lipid composition. It is essential for the optimal function of numerous enzymes that are involved in mitochondrial energy metabolism (Wikipedia). Cardiolipin biosynthesis occurs mainly in the mitochondria, but there also exists an alternative synthesis route for CDP-diacylglycerol that takes place in the endoplasmic reticulum. This second route may supplement this pathway. All membrane-localized enzymes are coloured dark green in the image. First, dihydroxyacetone phosphate (or glycerone phosphate) from glycolysis is used by the cytosolic enzyme glycerol-3-phosphate dehydrogenase [NAD(+)] to synthesize sn-glycerol 3-phosphate. Second, the mitochondrial outer membrane enzyme glycerol-3-phosphate acyltransferase esterifies an acyl-group to the sn-1 position of sn-glycerol 3-phosphate to form 1-acyl-sn-glycerol 3-phosphate (lysophosphatidic acid or LPA). Third, the enzyme 1-acyl-sn-glycerol-3-phosphate acyltransferase converts LPA into phosphatidic acid (PA or 1,2-diacyl-sn-glycerol 3-phosphate) by esterifying an acyl-group to the sn-2 position of the glycerol backbone. PA is then transferred to the inner mitochondrial membrane to continue cardiolipin synthesis. Fourth, magnesium-dependent phosphatidate cytidylyltransferase catalyzes the conversion of PA into CDP-diacylglycerol. Fifth, CDP-diacylglycerol--glycerol-3-phosphate 3-phosphatidyltransferase synthesizes phosphatidylglycerophosphate (PGP). Sixth, phosphatidylglycerophosphatase and protein-tyrosine phosphatase dephosphorylates PGP to form phosphatidylglycerol (PG). Last, cardiolipin synthase catalyzes the synthesis of cardiolipin by transferring a phosphatidyl group from a second CDP-diacylglycerol to PG. It requires a divalent metal cation cofactor.

Reactions among these elements:
1. Dihydroxyacetone phosphate + NADH => Glycerol 3-phosphate + NAD; catalysed by Glycerol-3-phosphate dehydrogenase [NAD(+)], cytoplasmic (GPD1)
2. Decanoyl-CoA + Glycerol 3-phosphate => Coenzyme A + LysoPA(10:0/0:0); catalysed by Glycerol-3-phosphate acyltransferase (GPAM), glycerol-3-phosphate acyltransferase
3. LysoPA(10:0/0:0) + Lauroyl-CoA => Coenzyme A + PA(10:0/12:0); catalysed by 1-Acyl-sn-glycerol-3-phosphate acyltransferase epsilon

Proteins:
Glycerol-3-phosphate dehydrogenase [NAD(+)], cytoplasmic (GPD1, P21695); 1-Acyl-sn-glycerol-3-phosphate acyltransferase epsilon (AGPAT5, Q9NUQ2); Phosphatidate cytidylyltransferase 2 (CDS2, O95674); CDP-diacylglycerol--glycerol-3-phosphate 3-phosphatidyltransferase, mitochondrial (PGS1, Q32NB8); Phosphatidylglycerophosphatase and protein-tyrosine phosphatase 1 (PTPMT1, Q8WUK0); Cardiolipin synthase (CRLS1, Q9UJA2); Glycerol-3-phosphate acyltransferase

Genes in the diagram:
GPAM

Metabolites:
CDP-DG(10:0/12:0); Coenzyme A; Cytidine monophosphate; Cytidine triphosphate; Decanoyl-CoA; Dihydroxyacetone phosphate; Glycerol 3-phosphate; Hydrogen Ion; Lauroyl-CoA; LysoPA(10:0/0:0); NAD; NADH; PA(10:0/12:0); PG(16:0/16:0); PGP(10:0/12:0); Phosphate; Pyrophosphate; Water

References:
PMID 16678169, PMID 21173190, PMID 22409430, PMID 16460752, PMID 24549054, PMID 7772607, PMID 14702039, PMID 17974005